AGORA2 Salmonella enterica subsp enterica serovar Enteritidis str 58 6482: Vitamin B12 metabolism
Organism: Salmonella enterica subsp enterica serovar Enteritidis str 58 6482
36 reactions and 28 genes.

- ATP + Cobinamide + proton <-> Adenosyl cobinamide + triphosphate(5-) in the cytosol. Cobinamide adenyltransferase (EC 2.5.1.17), encoded by SEEE6482_RS40970. MetaNetX MNXR81868.
- Adenosyl cobinamide + ATP -> Adenosyl cobinamide phosphate + ADP + proton in the cytosol. Adenosyl cobinamide kinase (EC 2.7.1.156), encoded by SEEE6482_RS39270. MetaNetX MNXR81559.
- Adenosyl cobinamide phosphate + GTP + proton -> Adenosine-GDP-cobinamide + Diphosphate in the cytosol. Adenosyl cobinamide phosphate guanyltransferase (EC 2.7.1.156), encoded by 1116476.3.3243_35.peg. MetaNetX MNXR356.
- Adenosine-GDP-cobinamide + N1-(alpha-D-ribosyl)-5,6-dimethylbenzimidazole -> Adenosylcobalamin + GMP + proton in the cytosol. Adenosylcobalamin 5-phosphate synthase (EC 3.1.3.73), encoded by 1116476.3.3244_37.peg. MetaNetX MNXR81563.
- Adenosyl cobinamide + GTP -> Adenosyl cobinamide phosphate + GDP + proton in the cytosol. Adenosyl cobinamide kinase (GTP) (EC 2.7.1.156), encoded by SEEE6482_RS39270. MetaNetX MNXR85460.
- 2 Cob(I)alamin + proton + Nicotinamide adenine dinucleotide <-> 2 Cob(II)alamin + Nicotinamide adenine dinucleotide - reduced in the cytosol. NADH cobIIalamin oxidoreductase (EC 1.16.1.4), encoded by SEEE6482_RS39100. MetaNetX MNXR84736.
- S-Adenosyl-L-methionine + cobalt-precorrin 3 -> S-Adenosyl-L-homocysteine + cobalt-precorrin 4 in the cytosol. precorrin-3B C17-methyltransferase (EC 2.1.1.131), encoded by 1116476.3.3233_9.peg or 1116476.3.3234_9.peg. MetaNetX MNXR68567.
- S-Adenosyl-L-methionine + Precorrin 1 <-> S-Adenosyl-L-homocysteine + dihydrosirohydrochlorin in the cytosol. S adenosyl L methionine precorrin 1 C methyltransferase, encoded by SEEE6482_RS24935. MetaNetX MNXR6043.
- S-Adenosyl-L-methionine + Uroporphyrinogen III <-> S-Adenosyl-L-homocysteine + proton + Precorrin 1 in the cytosol. S adenosyl L methionine uroporphyrinogen III C methyltransferase, encoded by SEEE6482_RS24935. MetaNetX MNXR5475.
- S-Adenosyl-L-methionine + dihydrosirohydrochlorin -> S-Adenosyl-L-homocysteine + proton + Precorrin 3 A in the cytosol. precorrin-2 C20-methyltransferase (EC 2.1.1.130), encoded by 1116476.3.3237.peg. MetaNetX MNXR4115.
- dihydrosirohydrochlorin + Nicotinamide adenine dinucleotide -> proton + Nicotinamide adenine dinucleotide - reduced + sirohydrochlorin in the cytosol. sirohydrochlorin dehydrogenase (NAD) (EC 1.3.1.76, 2.1.1.107), encoded by 1116476.3.87_1_2.peg or 1116476.3.87_1_2.peg. MetaNetX MNXR69898.
- Co2+ + sirohydrochlorin -> cobalt-precorrin 2 + proton in the cytosol. sirohydrochlorin cobaltochelatase, irreversible (EC 4.99.1.3), encoded by 1116476.3.3236_3.peg. MetaNetX MNXR85382.
- Fe2+ + sirohydrochlorin -> 3 proton + Siroheme in the cytosol. sirohydrochlorin ferrochelatase (EC 2.1.1.107, 1.3.1.76, 4.99.1.4), encoded by SEEE6482_RS39235 or SEEE6482_RS24935. MetaNetX MNXR69900.
- S-Adenosyl-L-methionine + cobalt-precorrin 4 -> S-Adenosyl-L-homocysteine + cobalt-precorrin 5 + proton in the cytosol. precorrin-4 C11-methyltransferase (EC 2.1.1.133), no gene assigned. MetaNetX MNXR68568.
- S-Adenosyl-L-methionine + cobalt-precorrin 5 + Water -> Acetaldehyde + S-Adenosyl-L-homocysteine + cobalt-precorrin 6 + proton in the cytosol. precorrin-5 C1-methyltransferase (EC 2.1.1.-), no gene assigned. MetaNetX MNXR68569.
- cobalt-precorrin 6 + proton + Nicotinamide adenine dinucleotide phosphate - reduced -> cobalt-dihydro-precorrin 6 + Nicotinamide adenine dinucleotide phosphate in the cytosol. precorrin-6A reductase (EC 1.3.1.54), encoded by 1116476.3.3235_15.peg. MetaNetX MNXR82030.
- 2 S-Adenosyl-L-methionine + cobalt-dihydro-precorrin 6 -> 2 S-Adenosyl-L-homocysteine + Carbon dioxide + cobalt-precorrin 8 + proton in the cytosol. precorrin-6Y C5,15-methyltransferase (decarboxylating) (EC 2.1.1.132), encoded by 1116476.3.3230_21.peg. MetaNetX MNXR71639.
- cobalt-precorrin 8 <-> Cobyrinate in the cytosol. precorrin-8X methylmutase (EC 5.4.1.2), encoded by 1116476.3.3228_24.peg. MetaNetX MNXR82041.
- 2 ATP + Cobyrinate + 2 L-glutamine + Water -> 2 ADP + Cob(II)yrinate a,c diamide + 2 L-glutamate + proton + Diphosphate in the cytosol. Cob(II)yrinate a,c-diamide synthase (glutamine-hydrolysing) (EC 6.3.1.-), encoded by 1116476.3.3226_27.peg. MetaNetX MNXR82083.
- 2 Cob(II)yrinate a,c diamide + Nicotinamide adenine dinucleotide - reduced -> 2 Cob(I)yrinate a,c diamide + proton + Nicotinamide adenine dinucleotide in the cytosol. cob(II)yrinic acid a,c-diamide reductase (EC 1.16.8.1), no gene assigned. MetaNetX MNXR71302.
- ATP + Cob(I)yrinate a,c diamide + proton -> Adenosyl cobyrinate diamide + triphosphate(5-) in the cytosol. cob(I)yrinic acid a,c-diamide adenosyltransferase (EC 2.5.1.17), encoded by 1116476.3.3211_31.peg or 1116476.3.3614_31.peg. MetaNetX MNXR82082.
- Adenosyl cobyrinate diamide + 4 ATP + 4 L-glutamine + 4 Water -> adenosyl-cobyric acid + 4 ADP + 4 L-glutamate + 4 proton + 4 hydrogenphosphate in the cytosol. adenosylcobyric acid synthase (glutamine-hydrolysing) (EC 6.3.5.10), encoded by 1116476.3.3242.peg. MetaNetX MNXR81554.
- adenosyl-cobyric acid + 1-Aminopropan-2-ol + ATP -> Adenosyl cobinamide + ADP + proton + hydrogenphosphate in the cytosol. adenosylcobinamide-phosphate synthase (EC 6.3.1.10), encoded by 1116476.3.1394.peg or 1116476.3.3243_35.peg. MetaNetX MNXR81553.
- adenosyl-cobyric acid + D-1-Aminopropan-2-ol O-phosphate + ATP -> Adenosyl cobinamide phosphate + ADP + proton + hydrogenphosphate in the cytosol. adenosylcobinamide-phosphate synthase (EC 6.3.1.10), encoded by 1116476.3.3227_33.peg. MetaNetX MNXR469.
- S-Adenosyl-L-methionine + Cobalt-precorrin-5b -> S-Adenosyl-L-homocysteine + cobalt-precorrin 6 in the cytosol. Precorrin-5 C1-methyltransferase, step 2, encoded by 1116476.3.3229_13.peg. MetaNetX MNXR71638.
- 2 S-Adenosyl-L-methionine + Coproporphyrinogen III -> 2 Carbon dioxide + 2 5-Deoxyadenosine + 2 L-methionine + Protoporphyrinogen IX in the cytosol. Oxygen Independent coproporphyrinogen-III oxidase (EC 1.3.99.22), encoded by SEEE6482_RS32995. MetaNetX MNXR1273.
- 3 Fumarate + Protoporphyrinogen IX -> Protoporphyrin + 3 Succinate in the cytosol. protoporphyrinogen oxidase (anaerobic) (EC 1.3.3.4), encoded by SEEE6482_RS25610. MetaNetX MNXR69778.
- ATP + L-threonine -> ADP + proton + L-Threonine O-3-phosphate in the cytosol. L threonine kinase (EC 2.7.1.177), no gene assigned. MetaNetX MNXR27465.
- proton + L-Threonine O-3-phosphate -> D-1-Aminopropan-2-ol O-phosphate + Carbon dioxide in the cytosol. threonine-phosphate decarboxylase (EC 4.1.1.81), encoded by 1116476.3.4355.peg. MetaNetX MNXR5061.
- S-Adenosyl-L-methionine + Precorrin 3B -> S-Adenosyl-L-homocysteine + 3 proton + Precorrin 4 in the cytosol. precorrin-3B C17-methyltransferase (EC 2.1.1.131), encoded by 1116476.3.3233_9.peg or 1116476.3.3234_9.peg. MetaNetX MNXR4114.
- S-Adenosyl-L-methionine + Precorrin 4 -> S-Adenosyl-L-homocysteine + proton + Precorrin 5 in the cytosol. precorrin-4 C11-methyltransferase (EC 2.1.1.133), encoded by 1116476.3.3232.peg. MetaNetX MNXR4113.
- proton + Nicotinamide adenine dinucleotide phosphate - reduced + Precorrin 6A -> Nicotinamide adenine dinucleotide phosphate + Precorrin 6B in the cytosol. precorrin-6A reductase (EC 1.3.1.54), encoded by 1116476.3.3235_15.peg. MetaNetX MNXR83575.
- 2 S-Adenosyl-L-methionine + Precorrin 6B -> 2 S-Adenosyl-L-homocysteine + Carbon dioxide + 2 proton + Precorrin 8 in the cytosol. precorrin-6Y C5,15-methyltransferase (decarboxylating) (EC 2.1.1.132), encoded by 1116476.3.3231_17.peg. MetaNetX MNXR82040.
- proton + Precorrin 8 -> Hydrogenobyrinate in the cytosol. precorrin-8X methylmutase (EC 5.4.1.2), encoded by 1116476.3.3228_24.peg. MetaNetX MNXR83577.
- 2 ATP + 2 L-glutamine + Water + Hydrogenobyrinate -> 2 ADP + 2 L-glutamate + proton + Hydrogenobyrinate a,c diamide + Diphosphate in the cytosol. Hydrogenobyrinate  <=> Hydrogenobyrinate a,c diamide (EC 6.3.5.9, 6.3.5.11), encoded by 1116476.3.3226_27.peg. MetaNetX MNXR69835.
- N1-(5-Phospho-alpha-D-ribosyl)-5,6-dimethylbenzimidazole + Water -> hydrogenphosphate + N1-(alpha-D-ribosyl)-5,6-dimethylbenzimidazole in the cytosol. alpha-ribazole 5-phosphate phosphatase (EC 3.1.3.-), encoded by SEEE6482_RS44270. MetaNetX MNXR4671.

Genes: 1116476.3.3243_35.peg, 1116476.3.1394.peg, 1116476.3.3227_33.peg, 1116476.3.3242.peg, SEEE6482_RS39270, 1116476.3.3244_37.peg, SEEE6482_RS40970, SEEE6482_RS39100, 1116476.3.3233_9.peg, 1116476.3.3234_9.peg, 1116476.3.3229_13.peg, 1116476.3.3230_21.peg, 1116476.3.3235_15.peg, 1116476.3.3228_24.peg, SEEE6482_RS32995, 1116476.3.3211_31.peg, 1116476.3.3614_31.peg, 1116476.3.3226_27.peg, SEEE6482_RS24935, 1116476.3.3232.peg, 1116476.3.3237.peg, 1116476.3.3231_17.peg, SEEE6482_RS25610, SEEE6482_RS44270, 1116476.3.3236_3.peg, 1116476.3.87_1_2.peg, SEEE6482_RS39235, 1116476.3.4355.peg